# Fatty acid degradation - Xanthomonas campestris pv. raphani
KEGG pathway xcp00071
Organism: Xanthomonas campestris pv. raphani (Prokaryotes > Bacteria > other Gammaproteobacteria > Xanthomonas)
The steps and any description are KEGG's general ones. This genome's genes are matched to them by orthology.
Class: Metabolism > Lipid metabolism

beta-Oxidation (module M00087, complete in this genome):
Step 1: Palmitoyl-CoA => trans-Hexadec-2-enoyl-CoA. Palmitoyl-CoA + FAD <=> trans-Hexadec-2-enoyl-CoA + FADH2 (R01279, EC 1.3.99.-). Catalysed by acyl-CoA dehydrogenase: XCR_3247.
Step 2: trans-Hexadec-2-enoyl-CoA <=> (S)-3-Hydroxyhexadecanoyl-CoA. (S)-3-Hydroxyhexadecanoyl-CoA <=> trans-Hexadec-2-enoyl-CoA + H2O (R04738, EC 4.2.1.17). Catalysed by 3-hydroxyacyl-CoA dehydrogenase / enoyl-CoA hydratase / 3-hydroxybutyryl-CoA epimerase: XCR_1520.
Step 3: (S)-3-Hydroxyhexadecanoyl-CoA <=> 3-Oxopalmitoyl-CoA. (S)-3-Hydroxyhexadecanoyl-CoA + NAD+ <=> 3-Oxopalmitoyl-CoA + NADH + H+ (R04737, EC 1.1.1.35). Catalysed by 3-hydroxyacyl-CoA dehydrogenase / enoyl-CoA hydratase / 3-hydroxybutyryl-CoA epimerase: XCR_1520; 3-hydroxyacyl-CoA dehydrogenase: XCR_2258.
Step 4: 3-Oxopalmitoyl-CoA <=> Tetradecanoyl-CoA + Acetyl-CoA. Tetradecanoyl-CoA + Acetyl-CoA <=> CoA + 3-Oxopalmitoyl-CoA (R03991, EC 2.3.1.16). Catalysed by acetyl-CoA acyltransferase: XCR_2257.
Step 5: Tetradecanoyl-CoA => trans-Tetradec-2-enoyl-CoA. Tetradecanoyl-CoA + FAD <=> trans-Tetradec-2-enoyl-CoA + FADH2 (R03990, EC 1.3.99.-). Catalysed by acyl-CoA dehydrogenase: XCR_3247.
Step 6: trans-Tetradec-2-enoyl-CoA <=> (S)-3-Hydroxytetradecanoyl-CoA. (S)-3-Hydroxytetradecanoyl-CoA <=> trans-Tetradec-2-enoyl-CoA + H2O (R04740, EC 4.2.1.17). Catalysed by 3-hydroxyacyl-CoA dehydrogenase / enoyl-CoA hydratase / 3-hydroxybutyryl-CoA epimerase: XCR_1520.
Step 7: (S)-3-Hydroxytetradecanoyl-CoA <=> 3-Oxotetradecanoyl-CoA. (S)-3-Hydroxytetradecanoyl-CoA + NAD+ <=> 3-Oxotetradecanoyl-CoA + NADH (R04739, EC 1.1.1.35). Catalysed by 3-hydroxyacyl-CoA dehydrogenase / enoyl-CoA hydratase / 3-hydroxybutyryl-CoA epimerase: XCR_1520; 3-hydroxyacyl-CoA dehydrogenase: XCR_2258.
Step 8: 3-Oxotetradecanoyl-CoA <=> Lauroyl-CoA + Acetyl-CoA. Lauroyl-CoA + Acetyl-CoA <=> CoA + 3-Oxotetradecanoyl-CoA (R03858, EC 2.3.1.16). Catalysed by acetyl-CoA acyltransferase: XCR_2257.
Step 9: Lauroyl-CoA => 2-trans-Dodecenoyl-CoA. Lauroyl-CoA + FAD <=> 2-trans-Dodecenoyl-CoA + FADH2 (R03857, EC 1.3.99.-). Catalysed by acyl-CoA dehydrogenase: XCR_3247.
Step 10: 2-trans-Dodecenoyl-CoA <=> (S)-3-Hydroxydodecanoyl-CoA. (S)-3-Hydroxydodecanoyl-CoA <=> 2-trans-Dodecenoyl-CoA + H2O (R04170, EC 4.2.1.17). Catalysed by 3-hydroxyacyl-CoA dehydrogenase / enoyl-CoA hydratase / 3-hydroxybutyryl-CoA epimerase: XCR_1520.
Step 11: (S)-3-Hydroxydodecanoyl-CoA <=> 3-Oxododecanoyl-CoA. (S)-3-Hydroxydodecanoyl-CoA + NAD+ <=> 3-Oxododecanoyl-CoA + NADH + H+ (R04741, EC 1.1.1.35). Catalysed by 3-hydroxyacyl-CoA dehydrogenase / enoyl-CoA hydratase / 3-hydroxybutyryl-CoA epimerase: XCR_1520; 3-hydroxyacyl-CoA dehydrogenase: XCR_2258.
Step 12: 3-Oxododecanoyl-CoA <=> Decanoyl-CoA + Acetyl-CoA. Decanoyl-CoA + Acetyl-CoA <=> CoA + 3-Oxododecanoyl-CoA (R04742, EC 2.3.1.16). Catalysed by acetyl-CoA acyltransferase: XCR_2257.
Step 13: Decanoyl-CoA => trans-Dec-2-enoyl-CoA. Decanoyl-CoA + FAD <=> trans-Dec-2-enoyl-CoA + FADH2 (R04754, EC 1.3.99.-). Catalysed by acyl-CoA dehydrogenase: XCR_3247.
Step 14: trans-Dec-2-enoyl-CoA <=> (S)-Hydroxydecanoyl-CoA. (S)-Hydroxydecanoyl-CoA <=> trans-Dec-2-enoyl-CoA + H2O (R04744, EC 4.2.1.17). Catalysed by 3-hydroxyacyl-CoA dehydrogenase / enoyl-CoA hydratase / 3-hydroxybutyryl-CoA epimerase: XCR_1520.
Step 15: (S)-Hydroxydecanoyl-CoA <=> 3-Oxodecanoyl-CoA. (S)-Hydroxydecanoyl-CoA + NAD+ <=> 3-Oxodecanoyl-CoA + NADH + H+ (R04743, EC 1.1.1.35). Catalysed by 3-hydroxyacyl-CoA dehydrogenase: XCR_2258.
Step 16: 3-Oxodecanoyl-CoA <=> Octanoyl-CoA + Acetyl-CoA. Octanoyl-CoA + Acetyl-CoA <=> CoA + 3-Oxodecanoyl-CoA (R03778, EC 2.3.1.16). Catalysed by acetyl-CoA acyltransferase: XCR_2257.
Step 17: Octanoyl-CoA => trans-Oct-2-enoyl-CoA. Octanoyl-CoA + FAD <=> trans-Oct-2-enoyl-CoA + FADH2 (R03777, EC 1.3.99.-). Catalysed by acyl-CoA dehydrogenase: XCR_3247.
Step 18: trans-Oct-2-enoyl-CoA <=> (S)-3-Hydroxyoctanoyl-CoA. (S)-3-Hydroxyoctanoyl-CoA <=> trans-Oct-2-enoyl-CoA + H2O (R04746, EC 4.2.1.17). Catalysed by 3-hydroxyacyl-CoA dehydrogenase / enoyl-CoA hydratase / 3-hydroxybutyryl-CoA epimerase: XCR_1520.
Step 19: (S)-3-Hydroxyoctanoyl-CoA <=> 3-Oxooctanoyl-CoA. (S)-3-Hydroxyoctanoyl-CoA + NAD+ <=> 3-Oxooctanoyl-CoA + NADH + H+ (R04745, EC 1.1.1.35). Catalysed by 3-hydroxyacyl-CoA dehydrogenase / enoyl-CoA hydratase / 3-hydroxybutyryl-CoA epimerase: XCR_1520; 3-hydroxyacyl-CoA dehydrogenase: XCR_2258.
Step 20: 3-Oxooctanoyl-CoA <=> Hexanoyl-CoA + Acetyl-CoA. Hexanoyl-CoA + Acetyl-CoA <=> CoA + 3-Oxooctanoyl-CoA (R04747, EC 2.3.1.16). Catalysed by acetyl-CoA acyltransferase: XCR_2257.
Step 21: Hexanoyl-CoA => trans-Hex-2-enoyl-CoA. Hexanoyl-CoA + FAD <=> trans-Hex-2-enoyl-CoA + FADH2 (R04751, EC 1.3.99.-). Catalysed by acyl-CoA dehydrogenase: XCR_3247.
Step 22: trans-Hex-2-enoyl-CoA <=> (S)-Hydroxyhexanoyl-CoA. (S)-Hydroxyhexanoyl-CoA <=> trans-Hex-2-enoyl-CoA + H2O (R04749, EC 4.2.1.17). Catalysed by 3-hydroxyacyl-CoA dehydrogenase / enoyl-CoA hydratase / 3-hydroxybutyryl-CoA epimerase: XCR_1520.
Step 23: (S)-Hydroxyhexanoyl-CoA <=> 3-Oxohexanoyl-CoA. (S)-Hydroxyhexanoyl-CoA + NAD+ <=> 3-Oxohexanoyl-CoA + NADH + H+ (R04748, EC 1.1.1.35). Catalysed by 3-hydroxyacyl-CoA dehydrogenase / enoyl-CoA hydratase / 3-hydroxybutyryl-CoA epimerase: XCR_1520; 3-hydroxyacyl-CoA dehydrogenase: XCR_2258.
Step 24: 3-Oxohexanoyl-CoA <=> Butanoyl-CoA + Acetyl-CoA. Acetyl-CoA + Butanoyl-CoA <=> CoA + 3-Oxohexanoyl-CoA (R01177, EC 2.3.1.16, 2.3.1.9). Catalysed by acetyl-CoA C-acetyltransferase: XCR_4333, XCR_1555; acetyl-CoA acyltransferase: XCR_2257.
Step 25: Butanoyl-CoA => Crotonoyl-CoA. Butanoyl-CoA + FAD <=> FADH2 + Crotonoyl-CoA (R01175, EC 1.3.99.-). Catalysed by acyl-CoA dehydrogenase: XCR_3247.
Step 26: Crotonoyl-CoA <=> (S)-3-Hydroxybutanoyl-CoA. (S)-3-Hydroxybutanoyl-CoA <=> Crotonoyl-CoA + H2O (R03026, EC 4.2.1.17). Catalysed by 3-hydroxyacyl-CoA dehydrogenase / enoyl-CoA hydratase / 3-hydroxybutyryl-CoA epimerase: XCR_1520.
Step 27: (S)-3-Hydroxybutanoyl-CoA <=> Acetoacetyl-CoA. (S)-3-Hydroxybutanoyl-CoA + NAD+ <=> Acetoacetyl-CoA + NADH + H+ (R01975, EC 1.1.1.35). Catalysed by 3-hydroxyacyl-CoA dehydrogenase / enoyl-CoA hydratase / 3-hydroxybutyryl-CoA epimerase: XCR_1520; 3-hydroxyacyl-CoA dehydrogenase: XCR_2258.
Step 28: Acetoacetyl-CoA <=> Acetyl-CoA. 2 Acetyl-CoA <=> CoA + Acetoacetyl-CoA (R00238, EC 2.3.1.16, 2.3.1.9). Catalysed by acetyl-CoA C-acetyltransferase: XCR_4333, XCR_1555; acetyl-CoA acyltransferase: XCR_2257.

Further reactions:
Hexadecanoic acid <=> Palmitoyl-CoA. ATP + Hexadecanoic acid + CoA <=> AMP + Palmitoyl-CoA + Diphosphate (R01280, EC 6.2.1.3). Catalysed by long-chain-fatty-acid---CoA ligase: XCR_2111.
(S)-3-Hydroxybutanoyl-CoA <=> (R)-3-Hydroxybutanoyl-CoA (R03276, EC 5.1.2.3). Catalysed by 3-hydroxyacyl-CoA dehydrogenase / enoyl-CoA hydratase / 3-hydroxybutyryl-CoA epimerase: XCR_1520.
Glutaryl-CoA => Crotonoyl-CoA. Glutaryl-CoA + FAD <=> FADH2 + Crotonoyl-CoA + CO2 (R02487, EC 1.3.8.6). Catalysed by glutaryl-CoA dehydrogenase: XCR_1701.
Primary alcohol <=> Aldehyde. Primary alcohol + NAD+ <=> Aldehyde + NADH + H+ (R00623, EC 1.1.1.1). Catalysed by S-(hydroxymethyl)glutathione dehydrogenase / alcohol dehydrogenase: XCR_3725, XCR_3811.
Aldehyde <=> Fatty acid. Aldehyde + NAD+ + H2O <=> Fatty acid + NADH + H+ (R00631, EC 1.2.1.3). Catalysed by aldehyde dehydrogenase (NAD+): XCR_0989.

Modules complete in this genome:
beta-Oxidation, acyl-CoA synthesis (M00086)
beta-Oxidation (M00087)
